BL (cumbof/muODE): 3-methylbutanol biosynthesis (engineered)
Organism: an organism or community that the file does not name
28 reactions and 9 genes.

- NAD + Ethanol <-> H+ + NADH + Acetaldehyde in the cytosol. Ethanol:NAD+ oxidoreductase (EC 1.1.1.1), encoded by CP001095_1_2300 or CP001095_1_537. KEGG R00754; MetaNetX MNXR95725.
- NAD + D-erythro-3-Methylmalate -> CO2 + NADH + 2-Oxobutyrate in the cytosol. (2R,3S)-3-methylmalate:NAD+ oxidoreductase (EC 1.1.1.85), encoded by CP001095_1_2133. KEGG R00994; MetaNetX MNXR106779.
- NAD + Glycerol <-> H+ + NADH + D-Glyceraldehyde in the cytosol. Glycerol:NAD+ oxidoreductase (EC 1.1.1.1), encoded by CP001095_1_2300 or CP001095_1_404 or CP001095_1_537 or CP001095_1_566 or CP001095_1_822. KEGG R01036; MetaNetX MNXR95709.
- H2O + Acetyl-CoA + 3-Methyl-2-oxobutanoate -> H+ + CoA + 2-Isopropylmalate in the cytosol. acetyl-CoA:3-methyl-2-oxobutanoate C-acetyltransferase (thioester-hydrolysing, carboxymethyl-forming) (EC 2.3.3.13), encoded by CP001095_1_166. KEGG R01213; MetaNetX MNXR100879.
- 2-Isopropylmalate <-> H2O + 2-Isopropylmaleate in the cytosol. 2-Isopropylmalate hydro-lyase (EC 4.2.1.33), encoded by CP001095_1_2389 and CP001095_1_2390. KEGG R03968; MetaNetX MNXR100826.
- 3-Isopropylmalate <-> H2O + 2-Isopropylmaleate in the cytosol. 3-Isopropylmalate hydro-lyase (EC 4.2.1.33), encoded by CP001095_1_2389 and CP001095_1_2390. KEGG R04001; MetaNetX MNXR100827.
- 2-Isopropylmalate <-> 3-Isopropylmalate in the cytosol. 3-isopropylmalate dehydratase (EC 4.2.1.33), encoded by CP001095_1_2389 and CP001095_1_2390. KEGG R10170; MetaNetX MNXR113536.
- NAD + 3-Isopropylmalate <-> H+ + NADH + 2-isopropyl-3-oxosuccinate in the cytosol. 3-Isopropylmalate:NAD+ oxidoreductase (EC 1.1.1.85), encoded by CP001095_1_2133. KEGG R04426; MetaNetX MNXR100878.
- H+ + 2-isopropyl-3-oxosuccinate -> CO2 + 4MOP in the cytosol. 2-Oxo-4-methyl-3-carboxypentanoate decarboxylation (EC 1.1.1.85), no gene assigned. KEGG R01652; MetaNetX MNXR102180.
- H+ + 4MOP -> CO2 + 3-Methylbutanal in the cytosol. 4-Methyl-2-oxopentanoate decarboxylase (EC 4.1.1.72), no gene assigned. MetaNetX MNXR95033.
- NAD + Isoamyl alcohol <-> H+ + NADH + 3-Methylbutanal in the cytosol. 3-Methylbutanol:NAD(P) oxidoreductase (EC 1.1.1.1), encoded by CP001095_1_2300 or CP001095_1_537. MetaNetX MNXR95720.
- NAD + 3-Isopropylmalate -> CO2 + NADH + 4MOP in the cytosol. 3-isopropylmalate dehydrogenase (EC 1.1.1.85), encoded by CP001095_1_2133. KEGG R10052; MetaNetX MNXR113436.
- NAD + Retinol <-> H+ + NADH + Retinal in the cytosol. Retinol:NAD+ oxidoreductase (EC 1.1.1.1), encoded by CP001095_1_2300 or CP001095_1_537. KEGG R02124; MetaNetX MNXR103439.
- NADH + Mevaldate -> NAD + Mevalonic acid in the cytosol. (R)-Mevalonate:NAD+ oxidoreductase (EC 1.1.1.1), encoded by CP001095_1_2300 or CP001095_1_537. KEGG R02246; MetaNetX MNXR107403.
- H+ + NADH + Propanal <-> NAD + Optal in the cytosol. Propane-1,3-diol:NAD+ 1-oxidoreductase (EC 1.1.1.1), encoded by CP001095_1_2300 or CP001095_1_537. KEGG R02377; MetaNetX MNXR95727.
- NAD + 2-phenylethanol <-> H+ + NADH + alpha-Tolualdehyde in the cytosol. Phenylethylalcohol:NAD+ oxidoreductase (EC 1.1.1.1), encoded by CP001095_1_2300 or CP001095_1_537. KEGG R02611; MetaNetX MNXR95722.
- H+ + 3MOP -> CO2 + 2-Methylbutanal in the cytosol. (3S)-3-Methyl-2-oxopentanoate carboxy-lyase (EC 4.1.1.72), no gene assigned. KEGG R03894; MetaNetX MNXR94925.
- NAD + Tyrosol <-> H+ + NADH + 4-Hydroxyphenylacetaldehyde in the cytosol. 4-Hydroxyphenylethanol:NAD+ oxidoreductase (EC 1.1.1.1), encoded by CP001095_1_2300 or CP001095_1_537. KEGG R04304; MetaNetX MNXR108795.
- NAD + 5beta-Cholestane-3alpha,7alpha,26-triol <-> H+ + NADH + 3alpha,7alpha-Dihydroxy-5beta-cholestan-26-al in the cytosol. rxn03282 (EC 1.1.1.1), encoded by CP001095_1_2300 or CP001095_1_537. KEGG R04805; MetaNetX MNXR109129.
- NAD + 3,4-Dihydroxyphenylethyleneglycol <-> H+ + NADH + 3,4-Dihydroxymandelaldehyde in the cytosol. 3,4-Dihydroxyphenylethyleneglycol:NAD+ oxidoreductase (EC 1.1.1.1), encoded by CP001095_1_2300 or CP001095_1_537. KEGG R04880; MetaNetX MNXR94833.
- NAD + 1-Naphthalenemethanol <-> H+ + NADH + 1-Naphthaldehyde in the cytosol. 1-hydroxymethylnaphthalene:NAD+ oxidoreductase (EC 1.1.1.1), encoded by CP001095_1_2300 or CP001095_1_537. KEGG R06917; MetaNetX MNXR110642.
- NAD + (2-Naphthyl)methanol <-> H+ + NADH + 2-Naphthaldehyde in the cytosol. (2-naphthyl)methanol:NAD+ oxidoreductase (EC 1.1.1.1), encoded by CP001095_1_2300 or CP001095_1_537. KEGG R06927; MetaNetX MNXR110652.
- H+ + NADH + Chloral hydrate -> H2O + NAD + Trichloroethanol in the cytosol. Trichloroethanol:NAD+ oxidoreductase (EC 1.1.1.1), encoded by CP001095_1_2300 or CP001095_1_537. KEGG R07105; MetaNetX MNXR110813.
- H+ + NADH + Aldophosphamide <-> NAD + Alcophosphamide in the cytosol. alcophosphamide:NAD+ oxidoreductase (EC 1.1.1.1), encoded by CP001095_1_2300 or CP001095_1_537. KEGG R08281; MetaNetX MNXR111836.
- NAD + 2-Phenyl-1,3-propanediol monocarbamate <-> H+ + NADH + 3-Carbamoyl-2-phenylpropionaldehyde in the cytosol. 2-phenyl-1,3-propanediol monocarbamate:NAD+ oxidoreductase (EC 1.1.1.1), encoded by CP001095_1_2300 or CP001095_1_537. KEGG R08306; MetaNetX MNXR111858.
- NAD + 4-Hydroxy-5-phenyltetrahydro-1,3-oxazin-2-one <-> H+ + NADH + 5-Phenyl-1,3-oxazinane-2,4-dione in the cytosol. 4-hydroxy-5-phenyltetrahydro-1,3-oxazin-2-one:NAD+ oxidoreductase (EC 1.1.1.1), encoded by CP001095_1_2300 or CP001095_1_537. KEGG R08310; MetaNetX MNXR111862.
- NAD + trans-3-Chloro-2-propene-1-ol <-> H+ + NADH + 3-Chloroallyl aldehyde in the cytosol. trans-3-Chloro-2-propene-1-ol:NAD+ oxidoreductase (EC 1.1.1.1), encoded by CP001095_1_2300 or CP001095_1_537. KEGG R05233; MetaNetX MNXR109409.
- NAD + cis-3-Chloro-2-propene-1-ol <-> H+ + NADH + cis-3-Chloroallyl aldehyde in the cytosol. cis-3-Chloro-2-propene-1-ol:NAD+ oxidoreductase (EC 1.1.1.1), encoded by CP001095_1_2300 or CP001095_1_537. KEGG R05234; MetaNetX MNXR109410.

Genes: CP001095_1_2300, CP001095_1_537, CP001095_1_2133, CP001095_1_404, CP001095_1_566, CP001095_1_822, CP001095_1_166, CP001095_1_2389, CP001095_1_2390